1318743.3 (emmamglass/ProbioticsAndWomensHealth): Methane metabolism
Organism: Bartonella ancashensis
5 reactions and 5 genes.
The model file names no subsystems; reactions are grouped by the subsystem or pathway that their identifiers have in BiGG, VMH, KEGG or MetaCyc, so a group may be only a fragment of its pathway.
Identifiers like banc:PU02_0321 are KEGG genes, often of other species, which seem to stand in for this genome's matching genes.

reaction | equation | compartment | EC | gene rule | PMID
Fructose-Bisphosphate Aldolase, Putative | Glyceraldehyde3-phosphate + Glycerone-phosphate ⇌ D-fructose-1,6-bisphosphate | cytosol | 4.1.2.13 | banc:PU02_0321 | -
Fructose-1,6-Bisphosphatase, Putative / D-Fructose-1,6-Bisphosphate 1-Phosphohydrolase, Putative / Fbpase, Putative | H2O + D-fructose-1,6-bisphosphate ⇌ Phosphate + D-fructose-6-phosphate | cytosol | 3.1.3.11 | banc:PU02_0905 | -
carbon-monoxide,water:ferredoxin oxidoreductase | CO2 + 3 H+ + Reducedferredoxin ⇌ CO + H2O + Oxidizedferredoxin | cytosol | 1.2.7.4 | mig:Metig_1379 | -
5,10-methylenetetrahydromethanopterin:glycine hydroxymethyltransferase | H4MPT + L-Serine ⇌ 5,10-Methylenetetrahydromethanopterin + H2O + Glycine | cytosol | 2.1.2.-, 2.1.2.1 | banc:PU02_1042 | -
Formate dehydrogenase (NADP+) | NADP + Formate → NADPH + CO2 | cytosol | 1.17.1.10, 1.2.1.43 | gbm:Gbem_0660 | -

Genes: banc:PU02_0321, mig:Metig_1379, banc:PU02_0905, banc:PU02_1042, gbm:Gbem_0660